Glycerolipid metabolism in Truepera radiovictrix (strain DSM 17093 / CIP 108686 / LMG 22925 / RQ-24)
Subsystem of Path2Models BMID000000140672, a genome-scale metabolic model of Truepera radiovictrix (strain DSM 17093 / CIP 108686 / LMG 22925 / RQ-24). It holds 13 reactions and 21 genes.
The model assigns no subsystems; reactions are grouped by the KEGG pathway of their KEGG reaction, so a group may be only a fragment of its pathway. Arrows are two-way because the pipeline did not curate directions.

1. UDP-6-sulfo-6-deoxyglucose sulfohydrolase (MNXR56706_i), EC 3.13.1.1
   H2O + UDP-alpha-D-6-sulfoquinovose <=> UDP-D-glucose(2-) + HSO(3)(-)  (intracellular)
   Genes: Trad_1947
   KEGG R05775

2. Digalactosyl-diacylglycerol galactohydrolase (MNXR36039_i), EC 3.2.1.22
   3-[alpha-D-galactosyl-(1->6)-beta-D-galactosyl]-1,2-diacyl-sn-glycerol + H2O <=> D-galactopyranose + 1,2-diacyl-3-beta-D-galactosyl-sn-glycerol  (intracellular)
   Genes: Trad_1979
   KEGG R04470

3. UDPgalactose:1,2-diacylglycerol 3-beta-D-galactosyltransferase (MNXR56929_i), EC 2.4.1.46
   H(+) + UDP + 1,2-diacyl-3-beta-D-galactosyl-sn-glycerol <=> 1,2-diacyl-sn-glycerol + UDP-alpha-D-galactose  (intracellular)
   Genes: MetaCyc_GH4M_2948_MONOMER
   KEGG R02691

4. ATP:1,2-diacylglycerol 3-phosphotransferase (MNXR1417_i), EC 2.7.1.107
   H(+) + a 1,2-diacylglycerol-3-phosphate + ADP <=> ATP + 1,2-diacyl-sn-glycerol  (intracellular)
   Genes: Trad_0442 or MetaCyc_GH4M_136_MONOMER or MetaCyc_GH4M_456_MONOMER or MetaCyc_GH4M_1429_MONOMER or MetaCyc_GH4M_2443_MONOMER
   KEGG R02240

5. 1,2-diacyl-sn-glycerol 3-phosphate phosphohydrolase (MNXR4097_i), EC 3.1.3.4, 3.1.3.81
   1,2-diacyl-sn-glycerol + phosphate <=> a 1,2-diacylglycerol-3-phosphate + H2O  (intracellular)
   Genes: Trad_0442
   KEGG R02239

6. acyl-CoA:1-acyl-sn-glycerol-3-phosphate 2-O-acyltransferase (MNXR7806_i), EC 2.3.1.51
   a 1,2-diacylglycerol-3-phosphate + CoA <=> 1-acyl-sn-glycerol 3-phosphate + acyl-CoA  (intracellular)
   Genes: Trad_2754
   KEGG R02241

7. acyl-CoA:sn-glycerol-3-phosphate 1-O-acyltransferase (MNXR6027_i), EC 2.3.1.15
   CoA + 1-acyl-sn-glycerol 3-phosphate <=> acyl-CoA + sn-glycerol 3-phosphate(2-)  (intracellular)
   Genes: Trad_0560 or Trad_0685 or Trad_2052 or MetaCyc_GH4M_574_MONOMER
   KEGG R00851

8. ATP:glycerol 3-phosphotransferase (MNXR2771_i), EC 2.7.1.30
   H(+) + sn-glycerol 3-phosphate(2-) + ADP <=> ATP + alditol  (intracellular)
   Genes: Trad_2516 or MetaCyc_GH4M_2561_MONOMER
   KEGG R00847

9. glycerol:NAD+ 2-oxidoreductase (MNXR2755_i), EC 1.1.1.1, 1.1.1.14, 1.1.1.287, 1.1.1.6, 1.1.99.22
   H(+) + NADH(2-) + glycerone <=> NAD(+) + alditol  (intracellular)
   Genes: Trad_1223 or MetaCyc_GH4M_1246_MONOMER
   KEGG R01034

10. glycerol:NADP+ 2-oxidoreductase (glycerone-forming) (MNXR6857_i), EC 1.1.1.-, 1.1.1.156
   H(+) + glycerone + NADPH <=> NADP(+) + alditol  (intracellular)
   Genes: Trad_1223
   KEGG R01039

11. sn-glycerol-3-phosphate phosphohydrolase (MNXR2452_i), EC 3.1.3.21
   H2O + sn-glycerol 3-phosphate(2-) <=> alditol + phosphate  (intracellular)
   Genes: Trad_2516
   KEGG R00841

12. D-Glyceraldehyde:NAD+ oxidoreductase (MNXR2740_i), EC 1.2.1.3
   H2O + D-glyceraldehyde + NAD(+) <=> 2 H(+) + NADH(2-) + D-glycerate  (intracellular)
   Genes: Trad_0840 or Trad_1538 or Trad_2228 or MetaCyc_GH4M_1562_MONOMER
   KEGG R01752

13. ATP:glycerone phosphotransferase (MNXR1537_i), EC 2.7.1.29
   H(+) + ADP + glycerone phosphate <=> ATP + glycerone  (intracellular)
   KEGG R01011

Genes: Trad_1947, Trad_2754, Trad_0560, Trad_0685, Trad_2052, MetaCyc_GH4M_574_MONOMER, Trad_2516, MetaCyc_GH4M_2561_MONOMER, Trad_1223, MetaCyc_GH4M_1246_MONOMER, Trad_0840, Trad_1538, Trad_2228, MetaCyc_GH4M_1562_MONOMER, Trad_1979, Trad_0442, MetaCyc_GH4M_136_MONOMER, MetaCyc_GH4M_456_MONOMER, MetaCyc_GH4M_1429_MONOMER, MetaCyc_GH4M_2443_MONOMER, MetaCyc_GH4M_2948_MONOMER